iJR904 (JBEI/jqmm): Arginine and Proline Metabolism
Organism: Escherichia coli str. K-12 substr. MG1655
43 reactions and 34 genes.

1. Acetylornithine deacetylase, EC 3.5.1.16
   N2 Acetyl L ornithine + H2O → Acetate + Ornithine  (cytosol)
   Genes: argE

2. Ornithine carbamoyltransferase, EC 2.1.3.3
   Carbamoyl phosphate + Ornithine ⇌ L Citrulline + H + Phosphate  (cytosol)
   Genes: argI or argF

3. Argininosuccinate synthase, EC 6.3.4.5
   L Aspartate + ATP + L Citrulline → AMP + N omega L Arginino succinate + H + Diphosphate  (cytosol)
   Genes: argG

4. Argininosuccinate lyase, EC 4.3.2.1
   N omega L Arginino succinate ⇌ L Arginine + Fumarate  (cytosol)
   Genes: argH

5. Arginine decarboxylase, EC 4.1.1.19
   L Arginine + H → Agmatine + CO2  (cytosol)
   Genes: speA or adiA

6. Agmatinase, EC 3.5.3.11
   Agmatine + H2O → Putrescine + Urea  (cytosol)
   Genes: speB

7. Putrescine Transaminase, EC 2.6.1.29
   2 Oxoglutarate + Putrescine → 4 Aminobutanal + L Glutamate  (cytosol)

8. Aminobutyraldehyde dehydrogenase, EC 1.2.1.19
   4 Aminobutanal + H2O + NAD+ → 4 Aminobutanoate + 2 H + Nicotinamide adenine dinucleotide reduced  (cytosol)

9. 4-aminobutyrate transaminase, EC 2.6.1.19
   4 Aminobutanoate + 2 Oxoglutarate → L Glutamate + Succinic semialdehyde  (cytosol)
   Genes: gabT or puuE

10. N-acetylglutamate synthase, EC 2.3.1.1
   Acetyl CoA + L Glutamate → N Acetyl L glutamate + CoA + H  (cytosol)
   Genes: argA

11. Acetylglutamate kinase, EC 2.7.2.8
   N Acetyl L glutamate + ATP → N Acetyl L glutamyl 5 phosphate + ADP  (cytosol)
   Genes: argB

12. N-acetyl-g-glutamyl-phosphate reductase, EC 1.2.1.38
   N Acetyl L glutamate 5 semialdehyde + NADP+ + Phosphate ⇌ N Acetyl L glutamyl 5 phosphate + H + Nicotinamide adenine dinucleotide phosphate reduced  (cytosol)
   Genes: argC

13. Acetylornithine transaminase, EC 2.6.1.11
   N2 Acetyl L ornithine + 2 Oxoglutarate ⇌ N Acetyl L glutamate 5 semialdehyde + L Glutamate  (cytosol)
   Genes: argD

14. N-acetylornithine deacetylase
   N Acetyl L glutamate 5 semialdehyde + H2O → Acetate + L Glutamate 5 semialdehyde  (cytosol)
   Genes: argE

15. L-glutamate 5-semialdehyde dehydratase (spontaneous)
   L Glutamate 5 semialdehyde → 1 Pyrroline 5 carboxylate + H + H2O  (cytosol)

16. 1-pyrroline-5-carboxylate dehydrogenase, EC 1.5.1.12
   1 Pyrroline 5 carboxylate + 2 H2O + NAD+ → L Glutamate + H + Nicotinamide adenine dinucleotide reduced  (cytosol)
   Genes: putA

17. Glutamate 5-kinase, EC 2.7.2.11
   ATP + L Glutamate → ADP + L Glutamate 5 phosphate  (cytosol)
   Genes: proB

18. Glutamate-5-semialdehyde dehydrogenase, EC 1.2.1.41
   L Glutamate 5 phosphate + H + Nicotinamide adenine dinucleotide phosphate reduced → L Glutamate 5 semialdehyde + NADP+ + Phosphate  (cytosol)
   Genes: proA

19. 2-keto-4-methylthiobutyrate transamination, EC 2.6.1.5, 2.6.1.57
   2 keto 4 methylthiobutyrate + L Glutamate → 2 Oxoglutarate + L Methionine  (cytosol)

20. Ornithine transaminase, EC 2.6.1.13
   2 Oxoglutarate + Ornithine → L Glutamate + L Glutamate 5 semialdehyde  (cytosol)
   Genes: patA

21. Succinylornithine transaminase, EC 2.6.1.81
   2 Oxoglutarate + N2 Succinyl L ornithine → L Glutamate + N2 Succinyl L glutamate 5 semialdehyde  (cytosol)
   Genes: astB

22. Succinylglutamic semialdehyde dehydrogenase, EC 1.2.1.71
   H2O + NAD+ + N2 Succinyl L glutamate 5 semialdehyde → 2 H + Nicotinamide adenine dinucleotide reduced + N2 Succinyl L glutamate  (cytosol)
   Genes: astD

23. Succinylglutamate desuccinylase, EC 3.5.1.96
   H2O + N2 Succinyl L glutamate → L Glutamate + Succinate  (cytosol)
   Genes: astE

24. Pyrroline-5-carboxylate reductase, EC 1.5.1.2
   1 Pyrroline 5 carboxylate + 2 H + Nicotinamide adenine dinucleotide phosphate reduced → NADP+ + L Proline  (cytosol)
   Genes: proC

25. Proline dehydrogenase, EC 1.5.99.8
   FAD + L Proline → 1 Pyrroline 5 carboxylate + FADH2 + H  (cytosol)
   Genes: putA

26. Succinate-semialdehyde dehydrogenase (NAD), EC 1.2.1.16
   H2O + NAD+ + Succinic semialdehyde → 2 H + Nicotinamide adenine dinucleotide reduced + Succinate  (cytosol)

27. Succinate-semialdehyde dehydrogenase (NADP), EC 1.2.1.16
   H2O + NADP+ + Succinic semialdehyde → 2 H + Nicotinamide adenine dinucleotide phosphate reduced + Succinate  (cytosol)
   Genes: gabD

28. Spermidine synthase, EC 2.5.1.16
   S Adenosylmethioninamine + Putrescine → 5 Methylthioadenosine + H + Spermidine  (cytosol)
   Genes: speE

29. Methylthioadenosine nucleosidase, EC 3.2.2.16
   5 Methylthioadenosine + H2O → 5 Methylthio D ribose + Adenine  (cytosol)
   Genes: mtn

30. 5-methylthioribose kinase, EC 2.7.1.100
   5 Methylthio D ribose + ATP → 5 Methylthio 5 deoxy D ribose 1 phosphate + ADP + H  (cytosol)

31. 5-methylthioribose-1-phosphate isomerase, EC 5.3.1.23
   5 Methylthio 5 deoxy D ribose 1 phosphate ⇌ 5 Methylthio 5 deoxy D ribulose 1 phosphate  (cytosol)

32. 5-Methylthio-5-deoxy-D-ribulose 1-phosphate dehydratase, EC 4.2.1.109
   5 Methylthio 5 deoxy D ribulose 1 phosphate → 2 3 diketo 5 methylthio 1 phosphopentane + H2O  (cytosol)

33. 2,3-diketo-5-methylthio-1-phosphopentane degradation reaction
   2 3 diketo 5 methylthio 1 phosphopentane + H2O + O2 → 2 keto 4 methylthiobutyrate + Formate + 2 H + Phosphate  (cytosol)

34. 2 3 diketo 5 methylthio 1 phosphopentane degradation reaction
   2 3 diketo 5 methylthio 1 phosphopentane + 3 H2O → 2 keto 4 methylthiobutyrate + Formate + 6 H + Phosphate  (cytosol)

35. Glutathionylspermidine synthetase, EC 6.3.1.8
   ATP + Reduced glutathione + Spermidine → ADP + Glutathionylspermidine + H + Phosphate  (cytosol)
   Genes: gss

36. Glutathionylspermidine amidase, EC 3.5.1.78
   Glutathionylspermidine + H2O → Reduced glutathione + Spermidine  (cytosol)
   Genes: gss

37. Spermidine acetyltransferase, EC 2.3.1.57
   Acetyl CoA + Spermidine → N1 Acetylspermidine + CoA + H  (cytosol)
   Genes: speG

38. Spermidine acetyltransferase (N8), EC 2.3.1.57
   Acetyl CoA + Spermidine → CoA + H + N8 Acetylspermidine  (cytosol)
   Genes: speG

39. Arginine succinyltransferase, EC 2.3.1.109
   L Arginine + Succinyl CoA → CoA + H + N2 Succinyl L arginine  (cytosol)
   Genes: astA

40. Succinylarginine dihydrolase, EC 2.6.1.69
   2 H + 2 H2O + N2 Succinyl L arginine → CO2 + 2 Ammonium + N2 Succinyl L ornithine  (cytosol)
   Genes: astC

41. Ornithine Decarboxylase, EC 4.1.1.17
   H + Ornithine → CO2 + Putrescine  (cytosol)
   Genes: speC or speF

42. ADMDCr, EC 4.1.1.50
   S Adenosyl L methionine + H ⇌ S Adenosylmethioninamine + CO2  (cytosol)
   Genes: speD

43. Carbamoyl-phosphate synthase (glutamine-hydrolysing), EC 6.3.5.5
   2 ATP + L Glutamine + H2O + Bicarbonate → 2 ADP + Carbamoyl phosphate + L Glutamate + 2 H + Phosphate  (cytosol)
   Genes: carA and carB

Genes: gabT, puuE, argB, argA, argE, argD, speD, speB, argC, speA, adiA, argH, argG, astA, carA, carB, proA, proB, gss, mtn, argI, argF, speC, speF, patA, putA, proC, astC, astE, astD, astB, speG, speE, gabD